SRR9206484.asm1 (Gibbons-Lab/2021_microbiome_course_data): Glycolysis / Gluconeogenesis
Organism: an organism or community that the file does not name
27 reactions and 39 genes.
The model file names no subsystems; reactions are grouped by the subsystem or pathway that their identifiers have in BiGG, VMH, KEGG or MetaCyc, so a group may be only a fragment of its pathway.

1. Alcohol dehydrogenase (ethanol, NADP) (ALCD2y), EC 1.1.1.1, 1.1.1.184, 1.1.1.2, 1.1.1.21, 1.1.1.71
   Ethanol + NADP+ ⇌ Acetaldehyde + H+ + NADPH  (cytosol)
   Genes: k141_122_20 or k141_134_123

2. Enolase (ENO), EC 4.2.1.11
   D-Glycerate 2-phosphate ⇌ H2O + Phosphoenolpyruvate  (cytosol)
   Genes: k141_70_8

3. Pyruvate kinase (PYK), EC 2.7.1.40
   ADP + H+ + Phosphoenolpyruvate → ATP + Pyruvate  (cytosol)
   Genes: k141_39_10 or k141_89_23

4. L-lactate dehydrogenase (LDH_L), EC 1.1.1.27
   L-Lactate + NAD+ ⇌ H+ + NADH + Pyruvate  (cytosol)
   Genes: k141_140_31

5. Pyruvate dehydrogenase (PDH), EC 1.2.1.51, 1.2.4.1, 1.8.1.4, 2.3.1.12
   CoA + NAD+ + Pyruvate → Acetyl-CoA + CO2 + NADH  (cytosol)
   Genes: k141_134_78 or k141_56_64 or k141_92_76

6. Pyruvate-ferredoxin oxidoreductase (POR_syn), EC 1.2.7.1, 1.2.7.11
   CoA + 2 Oxidized ferredoxin + Pyruvate → Acetyl-CoA + CO2 + 2 Reduced ferredoxin + H+  (cytosol)
   Genes: k141_68_65 or (k141_132_15 and k141_132_17 and k141_132_18 and k141_68_65)

7. Glucose-1-phosphatase (G1PP), EC 3.1.3.10
   D-Glucose 1-phosphate + H2O → D-Glucose + Phosphate  (cytosol)
   Genes: k141_39_15 or k141_81_21

8. Aldose 1-epimerase (glucose) (GALM1)
   D-Glucose (glc__bD_c) ⇌ D-Glucose (glc__D_c)  (cytosol)
   Genes: k141_132_7

9. Hexokinase (D-glucose:ATP) (HEX1), EC 2.7.1.1, 2.7.1.2
   ATP + D-Glucose → ADP + D-Glucose 6-phosphate + H+  (cytosol)
   Genes: k141_140_47 or k141_82_10

10. Glucose-6-phosphate phosphatase (G6PP), EC 3.1.3.58, 3.1.3.9
   D-Glucose 6-phosphate + H2O → D-Glucose + Phosphate  (cytosol)
   Genes: k141_24_4

11. Glucose-6-phosphate isomerase (PGI), EC 5.3.1.9
   D-Glucose 6-phosphate ⇌ D-Fructose 6-phosphate  (cytosol)
   Genes: k141_41_67

12. Fructose 6-phosphate aldolase (F6PA), EC 4.1.2
   D-Fructose 6-phosphate ⇌ Dihydroxyacetone + Glyceraldehyde 3-phosphate  (cytosol)
   Genes: k141_53_15

13. Fructose-bisphosphate aldolase (FBA), EC 4.1.2.13
   D-Fructose 1,6-bisphosphate ⇌ Dihydroxyacetone phosphate + Glyceraldehyde 3-phosphate  (cytosol)
   Genes: k141_23_3

14. Triose-phosphate isomerase (TPI), EC 5.3.1.1
   Dihydroxyacetone phosphate ⇌ Glyceraldehyde 3-phosphate  (cytosol)
   Genes: k141_140_19 or k141_68_7

15. Glyceraldehyde-3-phosphate dehydrogenase (GAPD), EC 1.2.1.12, 1.2.1.59
   Glyceraldehyde 3-phosphate + NAD+ + Phosphate ⇌ 3-Phospho-D-glyceroyl phosphate + H+ + NADH  (cytosol)
   Genes: k141_52_8

16. Phosphoglycerate kinase (PGK), EC 2.7.2.3
   3-Phospho-D-glycerate + ATP ⇌ 3-Phospho-D-glyceroyl phosphate + ADP  (cytosol)
   Genes: k141_68_7

17. Glucose 6 phosphate isomerase (G6PI3), EC 5.3.1.9
   Beta D glucose 6 phosphate ⇌ D-Fructose 6-phosphate  (cytosol)
   Genes: k141_41_67

18. Phosphofructokinase (PFK), EC 2.7.1.11
   ATP + D-Fructose 6-phosphate → ADP + D-Fructose 1,6-bisphosphate + H+  (cytosol)
   Genes: k141_132_34 or k141_39_12 or k141_56_90 or (k141_146_3 and k141_39_12)

19. Fructose-bisphosphatase (FBP), EC 3.1.3.11
   D-Fructose 1,6-bisphosphate + H2O → D-Fructose 6-phosphate + Phosphate  (cytosol)
   Genes: k141_39_15 or k141_44_53 or k141_58_2

20. Glucose-6-phosphateisomerase,glycosome (PGI1c)
   Alpha-D-glucose 6 phosphate ⇌ D-Fructose 6-phosphate  (cytosol)
   Genes: k141_41_67

21. Glycine-cleavage complex (GCCc), EC 1.8.1.4
   Dihydrolipolprotein H2S2X + NAD+ → H+ + Lipoylprotein S2X + NADH  (cytosol)
   Genes: k141_56_64 or k141_92_76 or (k141_19_42 and k141_81_12 and k141_92_76)

22. Glucokinase/hexokinase (glc-A) (GLUKA_1)
   ATP + Alpha D-glucose → ADP + Alpha-D-glucose 6 phosphate + H+  (cytosol)
   Genes: k141_140_47

23. Phosphoglucomutase (PGCM), EC 5.4.2.2, 5.4.2.5
   D-Glucose 1-phosphate ⇌ Alpha-D-glucose 6 phosphate  (cytosol)
   Genes: k141_134_67

24. Phosphoenolpyruvate carboxykinase (GTP) (PEPCK_re), EC 4.1.1.32
   GTP + Oxaloacetate → CO2 + GDP + Phosphoenolpyruvate  (cytosol)
   Genes: k141_89_9

25. Phosphoglycerate mutase (PGM), EC 5.4.2.1, 5.4.2.11, 5.4.2.12
   D-Glycerate 2-phosphate ⇌ 3-Phospho-D-glycerate  (cytosol)
   Genes: k141_29_4 or k141_74_11

26. 1,4-alpha-glucan branching enzyme (glycogen -> bglycogen) (GLBRAN2), EC 2.4.1.18
   Glycogen C6H10O5 → Branching glycogen  (cytosol)
   Genes: k141_125_102

27. Glycogen debranching enzyme (bglycogen -> glycogen) (GLDBRAN2), EC 2.4.1.18
   Branching glycogen → Glycogen C6H10O5  (cytosol)
   Genes: k141_68_1

Genes: k141_122_20, k141_134_123, k141_70_8, k141_53_15, k141_23_3, k141_39_15, k141_44_53, k141_58_2, k141_81_21, k141_41_67, k141_24_4, k141_132_7, k141_52_8, k141_56_64, k141_92_76, k141_19_42, k141_81_12, k141_125_102, k141_68_1, k141_140_47, k141_82_10, k141_140_31, k141_134_78, k141_89_9, k141_132_34, k141_39_12, k141_56_90, k141_146_3, k141_134_67, k141_68_7, k141_29_4, k141_74_11, k141_68_65, k141_132_15, k141_132_17, k141_132_18, k141_39_10, k141_89_23, k141_140_19